Cardiolipin Biosynthesis CL(20:2(11Z,14Z)/14:0/18:4(6Z,9Z,12Z,15Z)/18:1(9Z)) (SMP0671572)

Organism: Rattus norvegicus
Category: Metabolite Pathway / Metabolic
Propagated by homology from SMP0228920

Summary
Cardiolipin (CL) is an important component of the inner mitochondrial membrane where it constitutes about 20% of the total lipid composition. It is essential for the optimal function of numerous enzymes that are involved in mitochondrial energy metabolism (Wikipedia). Cardiolipin biosynthesis occurs mainly in the mitochondria, but there also exists an alternative synthesis route for CDP-diacylglycerol that takes place in the endoplasmic reticulum. This second route may supplement this pathway. All membrane-localized enzymes are coloured dark green in the image. First, dihydroxyacetone phosphate (or glycerone phosphate) from glycolysis is used by the cytosolic enzyme glycerol-3-phosphate dehydrogenase [NAD(+)] to synthesize sn-glycerol 3-phosphate. Second, the mitochondrial outer membrane enzyme glycerol-3-phosphate acyltransferase esterifies an acyl-group to the sn-1 position of sn-glycerol 3-phosphate to form 1-acyl-sn-glycerol 3-phosphate (lysophosphatidic acid or LPA). Third, the enzyme 1-acyl-sn-glycerol-3-phosphate acyltransferase converts LPA into phosphatidic acid (PA or 1,2-diacyl-sn-glycerol 3-phosphate) by esterifying an acyl-group to the sn-2 position of the glycerol backbone. PA is then transferred to the inner mitochondrial membrane to continue cardiolipin synthesis. Fourth, magnesium-dependent phosphatidate cytidylyltransferase catalyzes the conversion of PA into CDP-diacylglycerol. Fifth, CDP-diacylglycerol--glycerol-3-phosphate 3-phosphatidyltransferase synthesizes phosphatidylglycerophosphate (PGP). Sixth, phosphatidylglycerophosphatase and protein-tyrosine phosphatase dephosphorylates PGP to form phosphatidylglycerol (PG). Last, cardiolipin synthase catalyzes the synthesis of cardiolipin by transferring a phosphatidyl group from a second CDP-diacylglycerol to PG. It requires a divalent metal cation cofactor.

References
PMID 15057822, PMID 22673903, PMID 15489334, PMID 15632090